One subsystem of pair6_20-280GAP (csiro/PLUM), a genome-scale metabolic model of Pseudomonas aeruginosa PAO1: 22 reactions and 31 genes.
The model file names no subsystems; reactions are grouped by the subsystem or pathway that their identifiers have in BiGG, VMH, KEGG or MetaCyc, so a group may be only a fragment of its pathway.

reaction | equation | compartment | EC | gene rule | PMID
arabinose-5-phosphate isomerase | D-Ribulose 5-phosphate ⇌ D-Arabinose 5-phosphate | cytosol | 5.3.1.13 | PA4457 | -
N-acetylglucosamine-6-phosphate deacetylase | N-Acetyl-D-glucosamine 6-phosphate + H2O → Acetate + D-Glucosamine 6-phosphate | cytosol | 3.5.1.25 | PA3758 | -
alcohol dehydrogenase (glycerol) | D-Glyceraldehyde + H+ + Nicotinamide adenine dinucleotide - reduced ⇌ Glycerol + Nicotinamide adenine dinucleotide | cytosol | 1.1.1.21, 1.1.1.72 | adhC [PA3629] | -
glycerol kinase | ATP + Glycerol → ADP + sn-Glycerol 3-phosphate + H+ | cytosol | 2.7.1.30 | glpK [PA3582] or PA3579 or PA1487 | -
glycerol-3-phosphate dehydrogenase (NADP) | sn-Glycerol 3-phosphate + Nicotinamide adenine dinucleotide phosphate ⇌ Dihydroxyacetone phosphate + H+ + Nicotinamide adenine dinucleotide phosphate - reduced | cytosol | 1.1.1.94 | gpsA [PA1614] | -
L-fuculose 1-phosphate aldolase | L-Fuculose 1-phosphate ⇌ Dihydroxyacetone phosphate + L-Lactaldehyde | cytosol | 4.1.2.17 | PA1683 | -
aldehyde dehydrogenase (acetaldehyde, NAD) | Acetaldehyde + H2O + Nicotinamide adenine dinucleotide → Acetate + 2 H+ + Nicotinamide adenine dinucleotide - reduced | cytosol | 1.2.1.3, 1.2.1.5 | exaC [PA1984] or PA4022 or PA0219 or PA5312 | -
fatty acid oxidation (Butanoyl-CoA ) | Butanoyl-CoA + FAD + H2O + Nicotinamide adenine dinucleotide → Acetoacetyl-CoA + FADH2 + H+ + Nicotinamide adenine dinucleotide - reduced | cytosol | - | - | -
gluconokinase | ATP + D-Gluconate → 6-Phospho-D-gluconate + ADP + H+ | cytosol | 2.7.1.12 | PA2321 or PA2321 | -
mannitol-1-phosphate 5-dehydrogenase | D-Mannitol 1-phosphate + Nicotinamide adenine dinucleotide ⇌ D-Fructose 6-phosphate + H+ + Nicotinamide adenine dinucleotide - reduced | cytosol | 1.1.1.17 | mtlD [PA2342] | -
mannose-6-phosphate isomerase | D-Mannose 6-phosphate ⇌ D-Fructose 6-phosphate | cytosol | 5.3.1.8 | wbpW [PA5452] or algA [PA3551] | -
methylmalonyl-CoA epimerase | (R)-Methylmalonyl-CoA ⇌ (S)-Methylmalonyl-CoA | cytosol | 5.1.99.1 | - | -
methylmalonyl-CoA mutase | (R)-Methylmalonyl-CoA → Succinyl-CoA | cytosol | - | - | -
Phosphofructokinase | ATP + D-Tagatose 6-phosphate → ADP + H+ + D-Tagatose 1,6-biphosphate | cytosol | 2.7.1.11, 2.7.1.144, 2.7.1.56 | fruK [PA3561] | -
phosphoglycolate phosphatase | 2-Phosphoglycolate + H2O → Glycolate + Phosphate | cytosol | 3.1.3.18 | PA3172 or PA3941 or PA0608 | -
phosphomannomutase | D-Mannose 1-phosphate ⇌ D-Mannose 6-phosphate | cytosol | 5.4.2.8 | algC [PA5322] | -
ribokinase | ATP + D-Ribose → ADP + H+ + alpha-D-Ribose 5-phosphate | cytosol | 2.7.1.15 | rbsK [PA1950] | -
alpha,alpha-trehalase | H2O + Trehalose → 2 D-Glucose | cytosol | 3.2.1.28 | treA [PA2416] | -
UDPglucose 4-epimerase | UDPglucose ⇌ UDPgalactose | cytosol | 5.1.3.2 | wbpM [PA3141] or galE [PA1384] or wbpK [PA3146] or PA4068 | -
UDPglucose--hexose-1-phosphate uridylyltransferase | alpha-D-Galactose 1-phosphate + UDPglucose ⇌ D-Glucose 1-phosphate + UDPgalactose | cytosol | 2.7.7.12 | galU [PA2023] | -
phosphoglucomutase | D-Glucose 1-phosphate ⇌ D-Glucose 6-phosphate | cytosol | 5.4.2.2, 5.4.2.5, 5.4.2.8 | algC [PA5322] or pgm [PA5131] | -
xylulokinase | ATP + D-Xylulose → ADP + H+ + D-Xylulose 5-phosphate | cytosol | 2.7.1.17 | PA3024 or mtlY [PA2343] | -

Subsystem: Alternate Carbon Metabolism